MetaCyc:stachyose degradation in an organism or community that the file does not name
Subsystem of Model Exported from COBRA Toolbox (emilpaulitz/PCM), a genome-scale metabolic model of an organism or community that the file does not name. It holds 10 reactions and 2 genes.

1. UTP:alpha-D-galactose-1-phosphate uridylyltransferase
   Uridine triphosphate + alpha-D-Galactose 1-phosphate → Diphosphate, Pyrophosphate + UDP-alpha-D-galactose + H+, proton  (chloroplast)
   Note: Evidence and GPR from Uniprot or BRENDA

2. UTP:alpha-D-galactose-1-phosphate uridylyltransferase (reversible)
   Diphosphate, Pyrophosphate + UDP-alpha-D-galactose + H+, proton → Uridine triphosphate + alpha-D-Galactose 1-phosphate  (chloroplast)
   Note: Evidence and GPR from Uniprot or BRENDA

3. UDPG pyrophosphorylase, EC 2.7.7.9
   Uridine triphosphate + H+, proton + Glucose 1-phosphate → Diphosphate, Pyrophosphate + UDP-Glucose  (chloroplast)
   Genes: ATAre_6_3G51110

4. UDPG pyrophosphorylase (reversible), EC 2.7.7.9
   Diphosphate, Pyrophosphate + UDP-Glucose → Uridine triphosphate + H+, proton + Glucose 1-phosphate  (chloroplast)
   Genes: ATAre_6_3G51110

5. UDP-glucose:alpha-D-galactose-1-phosphate uridylyltransferase (reversible)
   UDP-alpha-D-galactose + 2 H+, proton + Glucose 1-phosphate → UDP-Glucose + alpha-D-Galactose 1-phosphate  (chloroplast)
   Note: Evidence and GPR from Uniprot or BRENDA

6. UDP-glucose:alpha-D-galactose-1-phosphate uridylyltransferase
   UDP-Glucose + alpha-D-Galactose 1-phosphate → UDP-alpha-D-galactose + 2 H+, proton + Glucose 1-phosphate  (chloroplast)
   Note: Evidence and GPR from Uniprot or BRENDA

7. UDPG epimerase (reversible), EC 5.1.3.2
   UDP-alpha-D-galactose → UDP-Glucose  (chloroplast)
   Genes: ATAre_6_2G37770

8. UDPG epimerase, EC 5.1.3.2
   UDP-Glucose → UDP-alpha-D-galactose  (chloroplast)
   Genes: ATAre_6_2G37770

9. ATP:alpha-D-galactose 1-phosphotransferase
   Adenosine 5-triphosphate + H+, proton + alpha-D-Galactose → Adenosine 5-diphosphate + alpha-D-Galactose 1-phosphate  (chloroplast)
   Note: Evidence and GPR from Uniprot or BRENDA

10. ATP:alpha-D-galactose 1-phosphotransferase (reversible)
   Adenosine 5-diphosphate + alpha-D-Galactose 1-phosphate → Adenosine 5-triphosphate + H+, proton + alpha-D-Galactose  (chloroplast)
   Note: Evidence and GPR from Uniprot or BRENDA